One subsystem of Core_model_1_0_0_alpha (Subasree514/Flux_Simulations), a genome-scale metabolic model of an organism or community that the file does not name: 15 reactions.

- L-Phenylalanine <-> cinnamate + NH3 in the cytoplasm. Phenylalanine Ammonia Lyase (EC 4.3.1.24), no gene assigned.
- H+ + cinnamate + NADPH + OXYGEN-MOLECULE -> COUMARATE + H2O + NADP in the cytoplasm. TRANS-CINNAMATE-4-MONOOXYGENASE-RXN (EC 1.14.13.11), no gene assigned.
- COUMARATE + ATP + CO-A -> P-COUMAROYL-COA + PPi + AMP in the cytoplasm. 4-COUMARATE--COA-LIGASE-RXN (EC 6.2.1.12), no gene assigned.
- P-COUMAROYL-COA + SHIKIMATE -> trans-5-O-(4-coumaroyl)shikimate + CO-A in the cytoplasm. 2.3.1.133-RXN, no gene assigned.
- CO-A + ATP + FERULIC-ACID -> AMP + PPi + FERULOYL-COA in the cytoplasm. 6.2.1.34-RXN, no gene assigned.
- FERULOYL-COA + NADPH + H+ -> CONIFERYL_ALDEHYDE + NADP + CO-A in the cytoplasm. 1.2.1.44-cinnamoyl-CoA reductase, no gene assigned.
- CONIFERYL-ALCOHOL + NADP <-> CONIFERYL_ALDEHYDE + NADPH + H+ in the cytoplasm. 1.1.1.194-coniferyl-alcohol dehydrogenase, no gene assigned.
- CO-A + CAFFEOYLSHIKIMATE -> SHIKIMATE + CAFFEOYL-COA in the cytoplasm. RXN-2621 (EC 2.3.1.-), no gene assigned.
- H+ + trans-5-O-(4-coumaroyl)shikimate + NADPH + OXYGEN-MOLECULE -> NADP + CAFFEOYLSHIKIMATE + H2O in the cytoplasm. RXN-2581 (EC 1.14.13.36), no gene assigned.
- H+ + COUMARATE + NADPH + OXYGEN-MOLECULE -> H2O + trans-caffeate + NADP in the cytoplasm. RXN-1103 (EC 1.14.13.-), no gene assigned.
- trans-caffeate + S-ADENOSYLMETHIONINE -> ADENOSYL-HOMO-CYS + H+ + FERULIC-ACID in the cytoplasm. RXN-1104 (EC 2.1.1.68), no gene assigned.
- H+ + NADPH + FERULIC-ACID + OXYGEN-MOLECULE -> NADP + H2O + 5-HYDROXY-FERULIC-ACID in the cytoplasm. RXN-1121, no gene assigned.
- 5-HYDROXY-FERULIC-ACID [cytoplasm] + S-ADENOSYLMETHIONINE [cytoplasm] -> SINAPATE [cytoplasm] + ADENOSYL-HOMO-CYS [cytoplasm] + H+ [vacuole]. RXN-3422 (EC 2.1.1.68), no gene assigned.
- SINAPATE + H2O -> SYRINGALDEHYDE + Acetate in the cytoplasm. HYPO Syringaldehyde biosynthesis, no gene assigned.
- H2O + SYRINGALDEHYDE + NAD -> 2 H+ + Syringic acid + NADH in the cytoplasm. HYPO Syringicacid biosynthesis, no gene assigned.

Subsystem: Phenylpropanoid Derivative Biosynthesis